Biosynthesis of amino acids - Pungitius pungitius (ninespine stickleback)
KEGG pathway ppug01230
Organism: Pungitius pungitius (ninespine stickleback) (Eukaryotes > Animals > Fishes > other Teleostei)
Genes are placed on KEGG's reference pathway by orthology. The organism may not use every step.
Class: Pathway map

[Glycolysis, core module involving three-carbon compounds (module M00002, complete in this genome)]
(1) Glycerone phosphate <=> D-Glyceraldehyde 3-phosphate. D-Glyceraldehyde 3-phosphate <=> Glycerone phosphate (R01015, EC 5.3.1.1). Catalysed by triosephosphate isomerase (TIM): tpi1b (119197274).
(2) D-Glyceraldehyde 3-phosphate <=> 3-Phospho-D-glyceroyl phosphate. D-Glyceraldehyde 3-phosphate + Orthophosphate + NAD+ <=> 3-Phospho-D-glyceroyl phosphate + NADH + H+ (R01061, EC 1.2.1.12). Catalysed by glyceraldehyde 3-phosphate dehydrogenase (phosphorylating): gapdh (119197282), 119218998.
(3) 3-Phospho-D-glyceroyl phosphate <=> 3-Phospho-D-glycerate. ATP + 3-Phospho-D-glycerate <=> ADP + 3-Phospho-D-glyceroyl phosphate (R01512, EC 2.7.2.3). Catalysed by phosphoglycerate kinase: pgk1 (119215159).
(4) 3-Phospho-D-glycerate <=> 2-Phospho-D-glycerate. 2-Phospho-D-glycerate <=> 3-Phospho-D-glycerate (R01518, EC 5.4.2.11). Catalysed by 2,3-bisphosphoglycerate-dependent phosphoglycerate mutase: 119214301, pgam1b (119217426), pgam2 (119227011).
(5) 2-Phospho-D-glycerate <=> Phosphoenolpyruvate. 2-Phospho-D-glycerate <=> Phosphoenolpyruvate + H2O (R00658, EC 4.2.1.11). Catalysed by enolase 1/2/3: 119197237, eno1a (119199457), 119218975, eno3 (119221738), eno1b (119229840); enolase 4: eno4 (119214566).
(6) Phosphoenolpyruvate => Pyruvate. ATP + Pyruvate <=> ADP + Phosphoenolpyruvate (R00200, EC 2.7.1.40). Catalysed by pyruvate kinase: pkmb (119195793), pklr (119198100), pkma (119226412).

[Urea cycle (module M00029, complete in this genome)]
(1) Ammonia => Carbamoyl phosphate. 2 ATP + Ammonia + CO2 + H2O <=> 2 ADP + Orthophosphate + Carbamoyl phosphate (R00149, EC 6.3.4.16). Catalysed by carbamoyl-phosphate synthase (ammonia): cps1 (119229014).
(2) Carbamoyl phosphate + L-Ornithine => L-Citrulline. Carbamoyl phosphate + L-Ornithine <=> Orthophosphate + L-Citrulline (R01398, EC 2.1.3.3). Catalysed by ornithine carbamoyltransferase: otc (119228496).
(3) L-Citrulline + L-Aspartate => N-(L-Arginino)succinate. ATP + L-Citrulline + L-Aspartate <=> AMP + Diphosphate + N-(L-Arginino)succinate (R01954, EC 6.3.4.5). Catalysed by argininosuccinate synthase: ass1 (119226875).
(4) N-(L-Arginino)succinate => L-Arginine + Fumarate. N-(L-Arginino)succinate <=> Fumarate + L-Arginine (R01086, EC 4.3.2.1). Catalysed by argininosuccinate lyase: asl (119215849).
(5) L-Arginine => L-Ornithine + Urea. L-Arginine + H2O <=> L-Ornithine + Urea (R00551, EC 3.5.3.1). Catalysed by arginase: arg1 (119212461), arg2 (119227527).

[Pentose phosphate pathway, non-oxidative phase, fructose-6P => ribose-5P (module M00007, complete in this genome)]
(1) D-Fructose 6-phosphate + D-Glyceraldehyde 3-phosphate <=> D-Erythrose 4-phosphate + D-Xylulose 5-phosphate (R01067, EC 2.2.1.1). Catalysed by transketolase: tktb (119222831), 119223483, 119229700.
(2) D-Erythrose 4-phosphate + D-Fructose 6-phosphate <=> Sedoheptulose 7-phosphate + D-Glyceraldehyde 3-phosphate. Sedoheptulose 7-phosphate + D-Glyceraldehyde 3-phosphate <=> D-Erythrose 4-phosphate + D-Fructose 6-phosphate (R08575, EC 2.2.1.2). Catalysed by transaldolase: taldo1 (119197241).
(3) Sedoheptulose 7-phosphate + D-Glyceraldehyde 3-phosphate <=> D-Ribose 5-phosphate + D-Xylulose 5-phosphate (R01641, EC 2.2.1.1). Catalysed by transketolase: tktb, 119223483, 119229700.
(4) D-Xylulose 5-phosphate <=> D-Ribulose 5-phosphate. D-Ribulose 5-phosphate <=> D-Xylulose 5-phosphate (R01529, EC 5.1.3.1). Catalysed by ribulose-phosphate 3-epimerase: rpe (119229260).
(5) D-Ribulose 5-phosphate <=> D-Ribose 5-phosphate. D-Ribose 5-phosphate <=> D-Ribulose 5-phosphate (R01056, EC 5.3.1.6). Catalysed by ribose 5-phosphate isomerase A: rpia (119228057).

[Citrate cycle, first carbon oxidation, oxaloacetate => 2-oxoglutarate (module M00010, complete in this genome)]
(1) Oxaloacetate + Acetyl-CoA => Citrate. Citrate + CoA <=> Acetyl-CoA + H2O + Oxaloacetate (R00351, EC 2.3.3.1). Catalysed by citrate synthase: cs (119223313).
(2) Citrate => Isocitrate. Citrate <=> cis-Aconitate + H2O (R01325, EC 4.2.1.3). Catalysed by aconitate hydratase: aco2 (119213275), 119220655, aco1 (119222215). Then: Isocitrate <=> cis-Aconitate + H2O (R01900, EC 4.2.1.3). Catalysed by aconitate hydratase: aco2, 119220655, aco1. Alternatively: Citrate <=> Isocitrate (R01324, EC 4.2.1.3). Catalysed by aconitate hydratase: aco2, 119220655, aco1.
(3) Isocitrate => 2-Oxoglutarate. Isocitrate + NADP+ <=> Oxalosuccinate + NADPH + H+ (R01899, EC 1.1.1.42). Catalysed by isocitrate dehydrogenase: idh2 (119195658), 119196071, idh1 (119228949). Then: Oxalosuccinate <=> 2-Oxoglutarate + CO2 (R00268, EC 1.1.1.42). Catalysed by isocitrate dehydrogenase: idh2, 119196071, idh1. Alternatively: Isocitrate + NADP+ <=> 2-Oxoglutarate + CO2 + NADPH + H+ (R00267, EC 1.1.1.42). Catalysed by isocitrate dehydrogenase: idh2, 119196071, idh1. Alternatively: Isocitrate + NAD+ <=> 2-Oxoglutarate + CO2 + NADH + H+ (R00709, EC 1.1.1.41). Catalysed by isocitrate dehydrogenase (NAD+): idh3a (119195601), 119199445, 119221795, idh3g (119222457), 119229927, idh3b (119230194).

[Serine biosynthesis, glycerate-3P => serine (module M00020, complete in this genome)]
(1) 3-Phospho-D-glycerate <=> 3-Phosphonooxypyruvate. 3-Phospho-D-glycerate + NAD+ <=> 3-Phosphonooxypyruvate + NADH + H+ (R01513, EC 1.1.1.95). Catalysed by D-3-phosphoglycerate dehydrogenase / 2-oxoglutarate reductase: phgdh (119228392).
(2) 3-Phosphonooxypyruvate <=> O-Phospho-L-serine. O-Phospho-L-serine + 2-Oxoglutarate <=> 3-Phosphonooxypyruvate + L-Glutamate (R04173, EC 2.6.1.52). Catalysed by phosphoserine aminotransferase: psat1 (119225452).
(3) O-Phospho-L-serine => L-Serine. O-Phospho-L-serine + H2O <=> L-Serine + Orthophosphate (R00582, EC 3.1.3.3). Catalysed by phosphoserine phosphatase: psph (119221879).

[Proline biosynthesis, glutamate => proline (module M00015, complete in this genome)]
(1) L-Glutamate => L-Glutamyl 5-phosphate. ATP + L-Glutamate <=> ADP + L-Glutamyl 5-phosphate (R00239, EC 2.7.2.11). Catalysed by delta-1-pyrroline-5-carboxylate synthetase: aldh18a1 (119213008), 119214436.
(2) L-Glutamyl 5-phosphate => L-Glutamate 5-semialdehyde. L-Glutamate 5-semialdehyde + Orthophosphate + NADP+ <=> L-Glutamyl 5-phosphate + NADPH + H+ (R03313, EC 1.2.1.41). Catalysed by delta-1-pyrroline-5-carboxylate synthetase: aldh18a1, 119214436.
(3) L-Glutamate 5-semialdehyde => (S)-1-Pyrroline-5-carboxylate. L-Glutamate 5-semialdehyde <=> (S)-1-Pyrroline-5-carboxylate + H2O (R03314). Non-enzymatic.
(4) (S)-1-Pyrroline-5-carboxylate => L-Proline. L-Proline + NADP+ <=> (S)-1-Pyrroline-5-carboxylate + NADPH + H+ (R01251, EC 1.5.1.2). Catalysed by pyrroline-5-carboxylate reductase: pycr3 (119217264), pycr1b (119218156), pycr1a (119220347).

[Cysteine biosynthesis, homocysteine + serine => cysteine (module M00338, complete in this genome)]
(1) L-Serine + L-Homocysteine => L-Cystathionine. L-Serine + L-Homocysteine <=> L-Cystathionine + H2O (R01290, EC 4.2.1.22). Catalysed by cystathionine beta-synthase: 119216895, 119218241.
(2) L-Cystathionine => L-Cysteine. L-Cystathionine + H2O <=> L-Cysteine + Ammonia + 2-Oxobutanoate (R01001, EC 4.4.1.1). Catalysed by cystathionine gamma-lyase: 119216398.

[Further reactions]
3-Methyl-2-oxobutanoic acid <=> L-Valine. L-Valine + 2-Oxoglutarate <=> 3-Methyl-2-oxobutanoic acid + L-Glutamate (R01214, EC 2.6.1.42). Catalysed by branched-chain amino acid aminotransferase: bcat1 (119210236), bcat2 (119220378).
(S)-3-Methyl-2-oxopentanoic acid <=> L-Isoleucine. L-Isoleucine + 2-Oxoglutarate <=> (S)-3-Methyl-2-oxopentanoic acid + L-Glutamate (R02199, EC 2.6.1.42). Catalysed by branched-chain amino acid aminotransferase: bcat1, bcat2.
L-Homocysteine => L-Methionine. 5-Methyltetrahydrofolate + L-Homocysteine <=> Tetrahydrofolate + L-Methionine (R00946, EC 2.1.1.13). Catalysed by 5-methyltetrahydrofolate--homocysteine methyltransferase: mtr (119212730).
L-Glutamate => N-Acetyl-L-glutamate. Acetyl-CoA + L-Glutamate <=> CoA + N-Acetyl-L-glutamate (R00259, EC 2.3.1.1). Catalysed by N-acetylglutamate synthase: nags (119221011).
L-Threonine => 2-Oxobutanoate. L-Threonine <=> 2-Oxobutanoate + Ammonia (R00996, EC 4.3.1.19). Catalysed by threonine dehydratase: 119213879; L-serine/L-threonine ammonia-lyase: 119224582, sdsl (119228165).
L-Methionine => S-Adenosyl-L-methionine. Orthophosphate + Diphosphate + S-Adenosyl-L-methionine <=> ATP + L-Methionine + H2O (R00177, EC 2.5.1.6). Catalysed by S-adenosylmethionine synthetase: 119213064, mat1a (119213749), mat2ab (119225067), mat2al (119226396), mat2aa (119226539).
N-Acetylornithine => L-Ornithine. N-Acetylornithine + H2O <=> Acetate + L-Ornithine (R00669, EC 3.5.1.14). Catalysed by aminoacylase: 119229954.
D-Fructose 6-phosphate <=> D-Fructose 1,6-bisphosphate. ATP + D-Fructose 6-phosphate <=> ADP + D-Fructose 1,6-bisphosphate (R00756, EC 2.7.1.11). Catalysed by 6-phosphofructokinase 1: pfkmb (119194308), pfkpa (119198607), 119209679, pfkma (119222351), pfkla (119228672).
D-Fructose 1,6-bisphosphate <=> D-Glyceraldehyde 3-phosphate. D-Fructose 1,6-bisphosphate <=> Glycerone phosphate + D-Glyceraldehyde 3-phosphate (R01068, EC 4.1.2.13). Catalysed by fructose-bisphosphate aldolase, class I: aldob (119210193), aldoab (119212657), aldocb (119215450), aldoca (119218769), 119219981.
Phenylpyruvate => L-Phenylalanine. L-Phenylalanine + 2-Oxoglutarate <=> Phenylpyruvate + L-Glutamate (R00694, EC 2.6.1.1). Catalysed by aspartate aminotransferase, cytoplasmic: got1 (119214194), 119218019, got1l1 (119224573); aspartate aminotransferase, mitochondrial: 119229772.
3-(4-Hydroxyphenyl)pyruvate => L-Tyrosine. L-Tyrosine + 2-Oxoglutarate <=> 3-(4-Hydroxyphenyl)pyruvate + L-Glutamate (R00734, EC 2.6.1.1). Catalysed by aspartate aminotransferase, cytoplasmic: got1, 119218019, got1l1; aspartate aminotransferase, mitochondrial: 119229772.
D-Ribose 5-phosphate => 5-Phospho-alpha-D-ribose 1-diphosphate. ATP + D-Ribose 5-phosphate <=> AMP + 5-Phospho-alpha-D-ribose 1-diphosphate (R01049, EC 2.7.6.1). Catalysed by ribose-phosphate pyrophosphokinase: 119199002, prps1b (119211137).
Pyruvate => Oxaloacetate. ATP + Pyruvate + HCO3- <=> ADP + Orthophosphate + Oxaloacetate (R00344, EC 6.4.1.1). Catalysed by pyruvate carboxylase: pcxb (119221855).
L-Aspartate <=> Oxaloacetate. L-Aspartate + 2-Oxoglutarate <=> Oxaloacetate + L-Glutamate (R00355, EC 2.6.1.1). Catalysed by aspartate aminotransferase, cytoplasmic: got1, 119218019, got1l1; aspartate aminotransferase, mitochondrial: 119229772.
L-Glutamate => L-Glutamine. ATP + L-Glutamate + Ammonia <=> ADP + Orthophosphate + L-Glutamine (R00253, EC 6.3.1.2). Catalysed by glutamine synthetase: glula (119209385), glulb (119216894), 119226671.
L-Threonine <=> Glycine. L-Threonine <=> Glycine + Acetaldehyde (R00751, EC 4.1.2.48). Catalysed by threonine aldolase: tha1 (119213221).
Glycine <=> L-Serine. 5,10-Methylenetetrahydrofolate + Glycine + H2O <=> Tetrahydrofolate + L-Serine (R00945, EC 2.1.2.1). Catalysed by glycine hydroxymethyltransferase: shmt2 (119229844).
L-Serine => Pyruvate. L-Serine <=> Pyruvate + Ammonia (R00220, EC 4.3.1.17, 4.3.1.19). Catalysed by threonine dehydratase: 119213879; L-serine/L-threonine ammonia-lyase: 119224582, sdsl.
2-Oxoglutarate <=> L-Glutamate. L-Alanine + 2-Oxoglutarate <=> Pyruvate + L-Glutamate (R00258, EC 2.6.1.2). Catalysed by alanine transaminase: si:ch211-217a12.1 (119198412), 119205966, gpt (119209789), 119216614, gpt2 (119225310).
(S)-1-Pyrroline-5-carboxylate => L-Proline. L-Proline + NAD+ <=> (S)-1-Pyrroline-5-carboxylate + NADH + H+ (R01248, EC 1.5.1.2). Catalysed by pyrroline-5-carboxylate reductase: pycr3, pycr1b, pycr1a.
L-Phenylalanine => L-Tyrosine. Tetrahydrobiopterin + L-Phenylalanine + Oxygen <=> Dihydrobiopterin + L-Tyrosine + H2O (R01795, EC 1.14.16.1). Catalysed by phenylalanine-4-hydroxylase: pah (119210572).
L-Leucine <=> 4-Methyl-2-oxopentanoate. L-Leucine + 2-Oxoglutarate <=> 4-Methyl-2-oxopentanoate + L-Glutamate (R01090, EC 2.6.1.42). Catalysed by branched-chain amino acid aminotransferase: bcat1, bcat2.

[Modules complete in this genome]
Serine biosynthesis, glycerate-3P => serine (M00020)
Urea cycle (M00029)
Cysteine biosynthesis, homocysteine + serine => cysteine (M00338)
Citrate cycle, first carbon oxidation, oxaloacetate => 2-oxoglutarate (M00010)
Glycolysis, core module involving three-carbon compounds (M00002)
PRPP biosynthesis, ribose-5P => PRPP (M00005)
Pentose phosphate pathway, non-oxidative phase, fructose-6P => ribose-5P (M00007)
Proline biosynthesis, glutamate => proline (M00015)
Arginine biosynthesis, ornithine => arginine (M00844)
